Calvin-Benson cycle, pentose phosphate pathway in Arabidopsis thaliana
Subsystem of Arnold2014_WT_cold_Loopless_Cyclic (HAHerrmann/FluxSamplingCol0Fum2), a genome-scale metabolic model of Arabidopsis thaliana. It holds 4 reactions and 6 genes.

1. F6P transketolase (FTK_h), EC 2.2.1.1
   Fructose 6-phosphate + Glyceraldehyde 3-phosphate <-> Erythrose 4-phosphate + Xylulose 5-phosphate  (chloroplast)
   Genes: 2*(AT3G60750 or AT2G45290)

2. S7P transketolase (STK_h), EC 2.2.1.1
   Sedoheptulose 7-phosphate + Glyceraldehyde 3-phosphate <-> Ribose 5-phosphate + Xylulose 5-phosphate  (chloroplast)
   Genes: 2*(AT3G60750 or AT2G45290)

3. R5P isomerase (R5PI_h), EC 5.3.1.6
   Ribose 5-phosphate <-> Ribulose 5-phosphate  (chloroplast)
   Genes: 2*(EMB3119 [AT3G04790])

4. Ru5P epimerase (Ru5PE_h), EC 5.1.3.1
   Xylulose 5-phosphate <-> Ribulose 5-phosphate  (chloroplast)
   Genes: 8*(RPE [AT5G61410])